Pathway: Metabolic pathways - Staphylococcus aureus subsp. aureus ST228/18341 (MRSA) (part 3 of 6)
KEGG pathway saux01100
Organism: Staphylococcus aureus subsp. aureus ST228/18341 (MRSA) (Prokaryotes > Bacteria > Bacilli > Staphylococcus)
Projected from a reference pathway through KEGG orthologs, so not all of it need apply to this organism.

## Riboflavin biosynthesis, plants and bacteria, GTP => riboflavin/FMN/FAD (module M00125, partly present)
5) New starting compound: D-Ribulose 5-phosphate <=> L-3,4-Dihydroxybutan-2-one 4-phosphate. D-Ribulose 5-phosphate <=> L-3,4-Dihydroxybutan-2-one 4-phosphate + Formate (R07281, EC 4.1.99.12). Catalysed by 3,4-dihydroxy 2-butanone 4-phosphate synthase / GTP cyclohydrolase II: ribBA.
6) 5-Amino-6-(1-D-ribitylamino)uracil + L-3,4-Dihydroxybutan-2-one 4-phosphate <=> 6,7-Dimethyl-8-(D-ribityl)lumazine. Reaction R04457. No gene is listed for this step.
7) 6,7-Dimethyl-8-(D-ribityl)lumazine <=> Riboflavin. 2 6,7-Dimethyl-8-(D-ribityl)lumazine <=> Riboflavin + 5-Amino-6-(1-D-ribitylamino)uracil (R00066, EC 2.5.1.9). Catalysed by riboflavin synthase: ribB (SAI6T6_1012970).
8) Riboflavin <=> FMN. ATP + Riboflavin <=> ADP + FMN (R00549, EC 2.7.1.26). Catalysed by riboflavin kinase / FMN adenylyltransferase: ribC (SAI6T6_1009110).
9) FMN <=> FAD. ATP + FMN <=> Diphosphate + FAD (R00161, EC 2.7.7.2). Catalysed by riboflavin kinase / FMN adenylyltransferase: ribC.

## Menaquinone biosynthesis, chorismate (+ polyprenyl-PP) => menaquinol (module M00116, partly present)
1) Chorismate <=> Isochorismate (R01717, EC 5.4.4.2). Catalysed by menaquinone-specific isochorismate synthase: SAI6T6_1007340.
2) Isochorismate <=> 2-Succinyl-5-enolpyruvyl-6-hydroxy-3-cyclohexene-1-carboxylate. Isochorismate + 2-Oxoglutarate <=> 2-Succinyl-5-enolpyruvyl-6-hydroxy-3-cyclohexene-1-carboxylate + CO2 (R08165, EC 2.2.1.9). Catalysed by 2-succinyl-5-enolpyruvyl-6-hydroxy-3-cyclohexene-1-carboxylate synthase: menD (SAI6T6_1007350).
3) 2-Succinyl-5-enolpyruvyl-6-hydroxy-3-cyclohexene-1-carboxylate <=> (1R,6R)-6-Hydroxy-2-succinylcyclohexa-2,4-diene-1-carboxylate. 2-Succinyl-5-enolpyruvyl-6-hydroxy-3-cyclohexene-1-carboxylate <=> (1R,6R)-6-Hydroxy-2-succinylcyclohexa-2,4-diene-1-carboxylate + Pyruvate (R08166, EC 4.2.99.20). Catalysed by 2-succinyl-6-hydroxy-2,4-cyclohexadiene-1-carboxylate synthase: SAI6T6_1007360.
4) (1R,6R)-6-Hydroxy-2-succinylcyclohexa-2,4-diene-1-carboxylate <=> 2-Succinylbenzoate. 2-Succinylbenzoate + H2O <=> (1R,6R)-6-Hydroxy-2-succinylcyclohexa-2,4-diene-1-carboxylate (R04031, EC 4.2.1.113). Catalysed by o-succinylbenzoate synthase: menC (SAI6T6_1013130).
5) 2-Succinylbenzoate <=> 2-Succinylbenzoyl-CoA. ATP + 2-Succinylbenzoate + CoA <=> AMP + Diphosphate + 2-Succinylbenzoyl-CoA (R04030, EC 6.2.1.26). Catalysed by o-succinylbenzoate---CoA ligase: menE (SAI6T6_1013140).
6) 2-Succinylbenzoyl-CoA <=> 1,4-Dihydroxy-2-naphthoyl-CoA. 2-Succinylbenzoyl-CoA <=> 1,4-Dihydroxy-2-naphthoyl-CoA + H2O (R07263, EC 4.1.3.36). Catalysed by naphthoate synthase: menB (SAI6T6_1007370).
7) 1,4-Dihydroxy-2-naphthoyl-CoA <=> 1,4-Dihydroxy-2-naphthoate. Reaction R07262. No gene is listed for this step.
8) 1,4-Dihydroxy-2-naphthoate + all-trans-Polyprenyl diphosphate <=> Demethylmenaquinol. all-trans-Polyprenyl diphosphate + 1,4-Dihydroxy-2-naphthoate <=> Demethylmenaquinol + Diphosphate + CO2 (R10757, EC 2.5.1.74). Catalysed by 1,4-dihydroxy-2-naphthoate polyprenyltransferase: SAI6T6_1007330.
9) Demethylmenaquinol <=> Menaquinol. Demethylmenaquinol + S-Adenosyl-L-methionine <=> Menaquinol + S-Adenosyl-L-homocysteine (R09736, EC 2.1.1.163). Catalysed by demethylmenaquinone methyltransferase / 2-methoxy-6-polyprenyl-1,4-benzoquinol methylase: ubiE (SAI6T6_1010610).

## Lysine biosynthesis, acetyl-DAP pathway, aspartate => lysine (module M00525, partly present)
1) L-Aspartate <=> 4-Phospho-L-aspartate. Reaction R00480 (SAI6T6_1009510, lysC), as in step 1 of module M00017.
2) 4-Phospho-L-aspartate <=> L-Aspartate 4-semialdehyde. Reaction R02291 (asd), as in step 2 of module M00017.
3) L-Aspartate 4-semialdehyde <=> (2S,4S)-4-Hydroxy-2,3,4,5-tetrahydrodipicolinate. L-Aspartate 4-semialdehyde + Pyruvate <=> (2S,4S)-4-Hydroxy-2,3,4,5-tetrahydrodipicolinate + H2O (R10147, EC 4.3.3.7). Catalysed by 4-hydroxy-tetrahydrodipicolinate synthase: dapA (SAI6T6_1010060).
4) (2S,4S)-4-Hydroxy-2,3,4,5-tetrahydrodipicolinate <=> 2,3,4,5-Tetrahydrodipicolinate. 2,3,4,5-Tetrahydrodipicolinate + NAD+ + H2O <=> (2S,4S)-4-Hydroxy-2,3,4,5-tetrahydrodipicolinate + NADH + H+ (R04198, EC 1.17.1.8). Catalysed by 4-hydroxy-tetrahydrodipicolinate reductase: dapB (SAI6T6_1010070). Alternatively: 2,3,4,5-Tetrahydrodipicolinate + NADP+ + H2O <=> (2S,4S)-4-Hydroxy-2,3,4,5-tetrahydrodipicolinate + NADPH + H+ (R04199, EC 1.17.1.8). Catalysed by 4-hydroxy-tetrahydrodipicolinate reductase: dapB.
5) 2,3,4,5-Tetrahydrodipicolinate <=> N-Acetyl-L-2-amino-6-oxopimelate. 2,3,4,5-Tetrahydrodipicolinate + Acetyl-CoA + H2O <=> N-Acetyl-L-2-amino-6-oxopimelate + CoA (R04364, EC 2.3.1.89). Catalysed by tetrahydrodipicolinate N-acetyltransferase: dapH (SAI6T6_1010080).
6) N-Acetyl-L-2-amino-6-oxopimelate <=> N6-Acetyl-LL-2,6-diaminoheptanedioate. N6-Acetyl-LL-2,6-diaminoheptanedioate + 2-Oxoglutarate <=> N-Acetyl-L-2-amino-6-oxopimelate + L-Glutamate (R04467, EC 2.6.1.-). Catalysed by aminotransferase: SAI6T6_1007400.
7) N6-Acetyl-LL-2,6-diaminoheptanedioate <=> LL-2,6-Diaminoheptanedioate. Reaction R02733. No gene is listed for this step.
8) LL-2,6-Diaminoheptanedioate <=> meso-2,6-Diaminoheptanedioate. Reaction R02735. No gene is listed for this step.
9) meso-2,6-Diaminoheptanedioate <=> L-Lysine. meso-2,6-Diaminoheptanedioate <=> L-Lysine + CO2 (R00451, EC 4.1.1.20). Catalysed by diaminopimelate decarboxylase: lysA (SAI6T6_1010110).

## Siroheme biosynthesis, glutamyl-tRNA => siroheme (module M00846, partly present)
1) L-Glutamyl-tRNA(Glu) <=> (S)-4-Amino-5-oxopentanoate. Reaction R04109 (SAI6T6_1012130), as in step 1 of module M00926.
2) (S)-4-Amino-5-oxopentanoate <=> 5-Aminolevulinate. Reaction R02272 (hemL1, hemL2), as in step 2 of module M00926.
3) 5-Aminolevulinate <=> Porphobilinogen. Reaction R00036 (hemB), as in step 3 of module M00926.
4) Porphobilinogen <=> Hydroxymethylbilane. Reaction R00084 (hemC), as in step 4 of module M00926.
5) Hydroxymethylbilane <=> Uroporphyrinogen III. Reaction R03165 (hemD), as in step 5 of module M00926.
6) Uroporphyrinogen III <=> Precorrin 2. 2 S-Adenosyl-L-methionine + Uroporphyrinogen III <=> 2 S-Adenosyl-L-homocysteine + Precorrin 2 (R03194, EC 2.1.1.107). Catalysed by uroporphyrin-III C-methyltransferase: nasF (SAI6T6_1017720).
7) Precorrin 2 <=> Sirohydrochlorin. Precorrin 2 + NAD+ <=> Sirohydrochlorin + NADH + H+ (R03947, EC 1.3.1.76). Catalysed by precorrin-2 dehydrogenase: SAI6T6_1019520.
8) Sirohydrochlorin <=> Siroheme. Reaction R02864. No gene is listed for this step.

## PreQ1 biosynthesis, GTP => 7-Aminomethyl-7-deazaguanine (module M00988, partly present)
1) GTP <=> Formamidopyrimidine nucleoside triphosphate. Reaction R00428 (folE2), as in step 1 of module M00126.
2) Formamidopyrimidine nucleoside triphosphate <=> 2,5-Diaminopyrimidine nucleoside triphosphate. Reaction R05046 (folE2), as in step 2 of module M00126.
3) 2,5-Diaminopyrimidine nucleoside triphosphate <=> 2,5-Diamino-6-(5'-triphosphoryl-3',4'-trihydroxy-2'-oxopentyl)-amino-4-oxopyrimidine. Reaction R05048 (folE2), as in step 3 of module M00126.
4) 2,5-Diamino-6-(5'-triphosphoryl-3',4'-trihydroxy-2'-oxopentyl)-amino-4-oxopyrimidine <=> 7,8-Dihydroneopterin 3'-triphosphate. Reaction R04639 (folE2), as in step 4 of module M00126.
5) 7,8-Dihydroneopterin 3'-triphosphate <=> 6-Carboxy-5,6,7,8-tetrahydropterin. Reaction R09959. No gene is listed for this step.
6) 6-Carboxy-5,6,7,8-tetrahydropterin <=> 7-Carboxy-7-carbaguanine. 6-Carboxy-5,6,7,8-tetrahydropterin <=> 7-Carboxy-7-carbaguanine + Ammonia (R10002, EC 4.3.99.3). Catalysed by 7-carboxy-7-deazaguanine synthase: SAI6T6_1005470.
7) 7-Carboxy-7-carbaguanine <=> 7-Cyano-7-carbaguanine. 2 ATP + Ammonia + 7-Carboxy-7-carbaguanine <=> 2 AMP + 2 Diphosphate + 7-Cyano-7-carbaguanine (R09978, EC 6.3.4.20). Catalysed by 7-cyano-7-deazaguanine synthase: queC (SAI6T6_1005480).
8) 7-Cyano-7-carbaguanine <=> 7-Aminomethyl-7-carbaguanine. 7-Aminomethyl-7-carbaguanine + 2 NADP+ <=> 7-Cyano-7-carbaguanine + 2 NADPH + 2 H+ (R07605, EC 1.7.1.13). Catalysed by 7-cyano-7-deazaguanine reductase: queF (SAI6T6_1005630).

## De novo pyrimidine biosynthesis, glutamine (+ PRPP) => UMP (module M00051, partly present)
1) L-Glutamine <=> Carbamoyl phosphate. 2 ATP + L-Glutamine + HCO3- + H2O <=> 2 ADP + Orthophosphate + L-Glutamate + Carbamoyl phosphate (R00575, EC 6.3.5.5). Catalysed by carbamoyl-phosphate synthase large subunit: carB (SAI6T6_1008540); carbamoyl-phosphate synthase small subunit: carA (SAI6T6_1008530).
2) Carbamoyl phosphate <=> N-Carbamoyl-L-aspartate. Carbamoyl phosphate + L-Aspartate <=> Orthophosphate + N-Carbamoyl-L-aspartate (R01397, EC 2.1.3.2). Catalysed by aspartate carbamoyltransferase catalytic subunit: pyrB (SAI6T6_1008510).
3) N-Carbamoyl-L-aspartate <=> (S)-Dihydroorotate. (S)-Dihydroorotate + H2O <=> N-Carbamoyl-L-aspartate (R01993, EC 3.5.2.3). Catalysed by dihydroorotase: pyrC (SAI6T6_1008520).
4) (S)-Dihydroorotate <=> Orotate. (S)-Dihydroorotate + Fumarate <=> Orotate + Succinate (R01867, EC 1.3.98.1). Catalysed by dihydroorotate dehydrogenase (fumarate): SAI6T6_1019220.
5) Orotate + 5-Phospho-alpha-D-ribose 1-diphosphate <=> Orotidine 5'-phosphate. Orotidine 5'-phosphate + Diphosphate <=> Orotate + 5-Phospho-alpha-D-ribose 1-diphosphate (R01870, EC 2.4.2.10). Catalysed by orotate phosphoribosyltransferase: pyrE (SAI6T6_1008560).
6) Orotidine 5'-phosphate <=> UMP. Orotidine 5'-phosphate <=> UMP + CO2 (R00965, EC 4.1.1.23). Catalysed by orotidine-5'-phosphate decarboxylase: pyrF (SAI6T6_1008550).

## C5 isoprenoid biosynthesis, mevalonate pathway (module M00095, partly present)
1) Acetyl-CoA <=> Acetoacetyl-CoA. 2 Acetyl-CoA <=> CoA + Acetoacetyl-CoA (R00238, EC 2.3.1.16, 2.3.1.9). Catalysed by acetyl-CoA C-acetyltransferase: SAI6T6_1002720, SAI6T6_1004430; acetyl-CoA acyltransferase: SAI6T6_1001760.
2) Acetoacetyl-CoA + Acetyl-CoA <=> (S)-3-Hydroxy-3-methylglutaryl-CoA. (S)-3-Hydroxy-3-methylglutaryl-CoA + CoA <=> Acetyl-CoA + H2O + Acetoacetyl-CoA (R01978, EC 2.3.3.10). Catalysed by hydroxymethylglutaryl-CoA synthase: mvaS (SAI6T6_1018890).
3) (S)-3-Hydroxy-3-methylglutaryl-CoA <=> (R)-Mevalonate. Reaction R02082. No gene is listed for this step.
4) (R)-Mevalonate <=> (R)-5-Phosphomevalonate. ATP + (R)-Mevalonate <=> ADP + (R)-5-Phosphomevalonate (R02245, EC 2.7.1.36). Catalysed by mevalonate kinase: mvaK1 (SAI6T6_1004520).
5) (R)-5-Phosphomevalonate <=> (R)-5-Diphosphomevalonate. ATP + (R)-5-Phosphomevalonate <=> ADP + (R)-5-Diphosphomevalonate (R03245, EC 2.7.4.2). Catalysed by phosphomevalonate kinase: mvaK2 (SAI6T6_1004540).
6) (R)-5-Diphosphomevalonate <=> Isopentenyl diphosphate. ATP + (R)-5-Diphosphomevalonate <=> ADP + Orthophosphate + Isopentenyl diphosphate + CO2 (R01121, EC 4.1.1.33). Catalysed by diphosphomevalonate decarboxylase: mvaD (SAI6T6_1004530).
7) Isopentenyl diphosphate <=> Dimethylallyl diphosphate (R01123, EC 5.3.3.2). Catalysed by isopentenyl-diphosphate Delta-isomerase: fni (SAI6T6_1017320).

## Pimeloyl-ACP biosynthesis, BioC-BioH pathway, malonyl-ACP => pimeloyl-ACP (module M00572, partly present)
1) Malonyl-[acyl-carrier protein] <=> Malonyl-[acp] methyl ester. Reaction R09543. No gene is listed for this step.
2) Malonyl-[acp] methyl ester <=> 3-Ketoglutaryl-[acp] methyl ester. Malonyl-[acp] methyl ester + Malonyl-[acyl-carrier protein] <=> 3-Ketoglutaryl-[acp] methyl ester + CO2 + Acyl-carrier protein (R10115, EC 2.3.1.179). Catalysed by 3-oxoacyl-[acyl-carrier-protein] synthase II: fabF.
3) 3-Ketoglutaryl-[acp] methyl ester <=> 3-Hydroxyglutaryl-[acp] methyl ester. 3-Ketoglutaryl-[acp] methyl ester + NADPH + H+ <=> 3-Hydroxyglutaryl-[acp] methyl ester + NADP+ (R10116, EC 1.1.1.100). Catalysed by 3-oxoacyl-[acyl-carrier protein] reductase: fabG (SAI6T6_1008760), SAI6T6_1009180.
4) 3-Hydroxyglutaryl-[acp] methyl ester <=> Enoylglutaryl-[acp] methyl ester. Reaction R10117. No gene is listed for this step.
5) Enoylglutaryl-[acp] methyl ester <=> Glutaryl-[acp] methyl ester. Enoylglutaryl-[acp] methyl ester + NADPH + H+ <=> Glutaryl-[acp] methyl ester + NADP+ (R10118, EC 1.3.1.10). Catalysed by enoyl-[acyl-carrier protein] reductase I: fabI (SAI6T6_1007110).
6) Glutaryl-[acp] methyl ester <=> 3-Ketopimeloyl-[acp] methyl ester. Glutaryl-[acp] methyl ester + Malonyl-[acyl-carrier protein] <=> 3-Ketopimeloyl-[acp] methyl ester + CO2 + Acyl-carrier protein (R10119, EC 2.3.1.179). Catalysed by 3-oxoacyl-[acyl-carrier-protein] synthase II: fabF.
7) 3-Ketopimeloyl-[acp] methyl ester <=> 3-Hydroxypimeloyl-[acp] methyl ester. 3-Ketopimeloyl-[acp] methyl ester + NADPH + H+ <=> 3-Hydroxypimeloyl-[acp] methyl ester + NADP+ (R10120, EC 1.1.1.100). Catalysed by 3-oxoacyl-[acyl-carrier protein] reductase: fabG, SAI6T6_1009180.
8) 3-Hydroxypimeloyl-[acp] methyl ester <=> Enoylpimeloyl-[acp] methyl ester. Reaction R10121. No gene is listed for this step.
9) Enoylpimeloyl-[acp] methyl ester <=> Pimeloyl-[acyl-carrier protein] methyl ester. Enoylpimeloyl-[acp] methyl ester + NADPH + H+ <=> Pimeloyl-[acyl-carrier protein] methyl ester + NADP+ (R10122, EC 1.3.1.10). Catalysed by enoyl-[acyl-carrier protein] reductase I: fabI.
10) Pimeloyl-[acyl-carrier protein] methyl ester <=> Pimeloyl-[acyl-carrier protein]. Reaction R09725. No gene is listed for this step.

## Tryptophan biosynthesis, chorismate => tryptophan (module M00023, partly present)
1) Chorismate <=> Anthranilate. Chorismate + Ammonia <=> Anthranilate + Pyruvate + H2O (R00985, EC 4.1.3.27). Catalysed by anthranilate synthase component I: trpE (SAI6T6_1009810); anthranilate synthase component II: trpG (SAI6T6_1009820). Alternatively: Chorismate + L-Glutamine <=> Anthranilate + Pyruvate + L-Glutamate (R00986, EC 4.1.3.27). Catalysed by anthranilate synthase component I: trpE; anthranilate synthase component II: trpG.
2) Anthranilate <=> N-(5-Phospho-D-ribosyl)anthranilate. N-(5-Phospho-D-ribosyl)anthranilate + Diphosphate <=> Anthranilate + 5-Phospho-alpha-D-ribose 1-diphosphate (R01073, EC 2.4.2.18). Catalysed by anthranilate phosphoribosyltransferase: trpD (SAI6T6_1009830).
3) N-(5-Phospho-D-ribosyl)anthranilate <=> 1-(2-Carboxyphenylamino)-1-deoxy-D-ribulose 5-phosphate. Reaction R03509. No gene is listed for this step.
4) 1-(2-Carboxyphenylamino)-1-deoxy-D-ribulose 5-phosphate <=> Indoleglycerol phosphate. 1-(2-Carboxyphenylamino)-1-deoxy-D-ribulose 5-phosphate <=> Indoleglycerol phosphate + CO2 + H2O (R03508, EC 4.1.1.48). Catalysed by indole-3-glycerol phosphate synthase: trpC (SAI6T6_1009840).
5) Indoleglycerol phosphate <=> L-Tryptophan. L-Serine + Indoleglycerol phosphate <=> L-Tryptophan + D-Glyceraldehyde 3-phosphate + H2O (R02722, EC 4.2.1.20). Catalysed by tryptophan synthase alpha chain: trpA (SAI6T6_1009860); tryptophan synthase beta chain: trpB (SAI6T6_1009850).

## Cysteine biosynthesis, methionine => cysteine (module M00609, partly present)
1) L-Methionine <=> S-Adenosyl-L-methionine. Orthophosphate + Diphosphate + S-Adenosyl-L-methionine <=> ATP + L-Methionine + H2O (R00177, EC 2.5.1.6). Catalysed by S-adenosylmethionine synthetase: metK (SAI6T6_1013090).
2) S-Adenosyl-L-methionine <=> S-Adenosyl-L-homocysteine. Reaction R10404. No gene is listed for this step.
3) S-Adenosyl-L-homocysteine <=> S-Ribosyl-L-homocysteine. S-Adenosyl-L-homocysteine + H2O <=> S-Ribosyl-L-homocysteine + Adenine (R00194, EC 3.2.2.9). Catalysed by adenosylhomocysteine nucleosidase: mtnN (SAI6T6_1011610).
4) S-Ribosyl-L-homocysteine <=> L-Homocysteine. S-Ribosyl-L-homocysteine <=> (S)-4,5-Dihydroxypentane-2,3-dione + L-Homocysteine (R01291, EC 4.4.1.21). Catalysed by S-ribosylhomocysteine lyase: luxS (SAI6T6_1015700).
5) L-Homocysteine <=> L-Cystathionine. O-Acetyl-L-serine + L-Homocysteine <=> L-Cystathionine + Acetate (R10305, EC 2.5.1.134). Catalysed by cystathionine beta-synthase (O-acetyl-L-serine): SAI6T6_1003350.
6) L-Cystathionine <=> L-Cysteine. L-Cystathionine + H2O <=> L-Cysteine + Ammonia + 2-Oxobutanoate (R01001, EC 4.4.1.1). Catalysed by cystathionine gamma-lyase / homocysteine desulfhydrase: metB (SAI6T6_1003360).

## Pyrimidine deoxyribonucleotide biosynthesis, UDP => dTTP (module M00938, partly present)
1) UDP <=> dUDP. Reaction R02018 (nrdE, nrdF), as in step 7 of module M00053.
2) dUDP <=> dUTP. Reaction R02331 (ndk), as in step 8 of module M00053.
3) dUTP <=> dUMP. Reaction R02100. No gene is listed for this step.
4) dUMP <=> dTMP. dUMP + 5,10-Methylenetetrahydrofolate <=> Dihydrofolate + dTMP (R02101, EC 2.1.1.45). Catalysed by thymidylate synthase: SAI6T6_1010300.
5) dTMP <=> dTDP. ATP + dTMP <=> ADP + dTDP (R02094, EC 2.7.4.9). Catalysed by dTMP kinase: tmk (SAI6T6_1003580).
6) dTDP <=> dTTP. ATP + dTDP <=> ADP + dTTP (R02093, EC 2.7.4.6). Catalysed by nucleoside-diphosphate kinase: ndk.

## Methylcitrate cycle (module M00982, partly present)
1) Oxaloacetate + Propanoyl-CoA <=> 2-Methylcitrate. 2-Methylcitrate + CoA <=> Propanoyl-CoA + Oxaloacetate + H2O (R00931, EC 2.3.3.5). Catalysed by 2-methylcitrate synthase: citZ.
2) 2-Methylcitrate <=> 2-Methyl-trans-aconitate. Reaction R11263. No gene is listed for this step.
3) 2-Methyl-trans-aconitate <=> (Z)-But-2-ene-1,2,3-tricarboxylate. Reaction R11264. No gene is listed for this step.
4) (Z)-But-2-ene-1,2,3-tricarboxylate <=> (2S,3R)-3-Hydroxybutane-1,2,3-tricarboxylate. (2S,3R)-3-Hydroxybutane-1,2,3-tricarboxylate <=> (Z)-But-2-ene-1,2,3-tricarboxylate + H2O (R04425, EC 4.2.1.99). Catalysed by aconitate hydratase A / 2-methylisocitrate dehydratase: acnA.
5) (2S,3R)-3-Hydroxybutane-1,2,3-tricarboxylate <=> Succinate. Reaction R00409. No gene is listed for this step.
6) Succinate <=> Fumarate. Reaction R02164 (sdhA, sdhB, sdhC), as in step 8 of module M00009.
7) Fumarate <=> (S)-Malate. Reaction R01082 (fumC), as in step 9 of module M00009.
8) (S)-Malate <=> Oxaloacetate. Reaction R00361 (mqo1, mqo), as in step 10 of module M00009.

## Ornithine biosynthesis, glutamate => ornithine (module M00028, partly present)
1) L-Glutamate <=> N-Acetyl-L-glutamate. Acetyl-CoA + L-Glutamate <=> CoA + N-Acetyl-L-glutamate (R00259, EC 2.3.1.1). Catalysed by glutamate N-acetyltransferase / amino-acid N-acetyltransferase: argJ (SAI6T6_1001330).
2) N-Acetyl-L-glutamate <=> N-Acetyl-L-glutamate 5-phosphate. ATP + N-Acetyl-L-glutamate <=> ADP + N-Acetyl-L-glutamate 5-phosphate (R02649, EC 2.7.2.8). Catalysed by acetylglutamate kinase: argB (SAI6T6_1001320).
3) N-Acetyl-L-glutamate 5-phosphate <=> N-Acetyl-L-glutamate 5-semialdehyde. N-Acetyl-L-glutamate 5-semialdehyde + Orthophosphate + NADP+ <=> N-Acetyl-L-glutamate 5-phosphate + NADPH + H+ (R03443, EC 1.2.1.38). Catalysed by N-acetyl-gamma-glutamyl-phosphate reductase: argC (SAI6T6_1001340).
4) N-Acetyl-L-glutamate 5-semialdehyde <=> N-Acetylornithine. Reaction R02283. No gene is listed for this step.
5) N-Acetylornithine <=> L-Ornithine. N-Acetylornithine + L-Glutamate <=> L-Ornithine + N-Acetyl-L-glutamate (R02282, EC 2.3.1.35). Catalysed by glutamate N-acetyltransferase / amino-acid N-acetyltransferase: argJ.

## Pantothenate biosynthesis, valine/L-aspartate => pantothenate (module M00119, partly present)
1) L-Valine <=> 3-Methyl-2-oxobutanoic acid. Reaction R01214 (ilvE), as in step 5 of module M00019.
2) 3-Methyl-2-oxobutanoic acid <=> 2-Dehydropantoate. 5,10-Methylenetetrahydrofolate + 3-Methyl-2-oxobutanoic acid + H2O <=> Tetrahydrofolate + 2-Dehydropantoate (R01226, EC 2.1.2.11). Catalysed by 3-methyl-2-oxobutanoate hydroxymethyltransferase: panB (SAI6T6_1019350).
3) 2-Dehydropantoate <=> (R)-Pantoate. (R)-Pantoate + NADP+ <=> 2-Dehydropantoate + NADPH + H+ (R02472, EC 1.1.1.169). Catalysed by 2-dehydropantoate 2-reductase: panE (SAI6T6_1018100), SAI6T6_1019360.
4) New starting compound: L-Aspartate <=> beta-Alanine. Reaction R00489. No gene is listed for this step.
5) (R)-Pantoate + beta-Alanine <=> Pantothenate. ATP + (R)-Pantoate + beta-Alanine <=> AMP + Diphosphate + Pantothenate (R02473, EC 6.3.2.1). Catalysed by pantoate--beta-alanine ligase: panC (SAI6T6_1019340).

## Molybdenum cofactor biosynthesis, GTP => molybdenum cofactor (module M00880, partly present)
1) GTP <=> (8S)-3',8-Cyclo-7,8-dihydroguanosine 5'-triphosphate. GTP + S-Adenosyl-L-methionine + Reduced acceptor <=> (8S)-3',8-Cyclo-7,8-dihydroguanosine 5'-triphosphate + 5'-Deoxyadenosine + L-Methionine + Acceptor (R09394, EC 4.1.99.22). Catalysed by GTP 3',8-cyclase: moaA (SAI6T6_1016680).
2) (8S)-3',8-Cyclo-7,8-dihydroguanosine 5'-triphosphate <=> Precursor Z. (8S)-3',8-Cyclo-7,8-dihydroguanosine 5'-triphosphate + H2O <=> Precursor Z + Diphosphate (R11372, EC 4.6.1.17). Catalysed by cyclic pyranopterin monophosphate synthase: moaC (SAI6T6_1016720).
3) Precursor Z <=> Molybdopterin. Reaction R09395. No gene is listed for this step.
4) Molybdopterin <=> Adenylated molybdopterin. ATP + Molybdopterin <=> Diphosphate + Adenylated molybdopterin (R09726, EC 2.7.7.75). Catalysed by molybdopterin adenylyltransferase: moaB (SAI6T6_1016730).
5) Adenylated molybdopterin <=> Molybdoenzyme molybdenum cofactor. Adenylated molybdopterin + Molybdate <=> Molybdoenzyme molybdenum cofactor + AMP + H2O (R09735, EC 2.10.1.1). Catalysed by molybdopterin molybdotransferase: moeA (SAI6T6_1016710).

## Isoleucine biosynthesis, pyruvate => 2-oxobutanoate (module M00535, partly present)
1) Pyruvate <=> (R)-2-Methylmalate. Reaction R07399. No gene is listed for this step.
2) (R)-2-Methylmalate <=> 2-Methylmaleate. (R)-2-Methylmalate <=> 2-Methylmaleate + H2O (R03896, EC 4.2.1.35). Catalysed by 3-isopropylmalate/(R)-2-methylmalate dehydratase large subunit: leuC; 3-isopropylmalate/(R)-2-methylmalate dehydratase small subunit: leuD.
3) 2-Methylmaleate <=> D-erythro-3-Methylmalate. 2-Methylmaleate + H2O <=> D-erythro-3-Methylmalate (R03898, EC 4.2.1.35). Catalysed by 3-isopropylmalate/(R)-2-methylmalate dehydratase large subunit: leuC; 3-isopropylmalate/(R)-2-methylmalate dehydratase small subunit: leuD.
4) D-erythro-3-Methylmalate <=> 2-Oxobutanoate. 2-Oxobutanoate + CO2 + NADH + H+ <=> D-erythro-3-Methylmalate + NAD+ (R00994, EC 1.1.1.85). Catalysed by 3-isopropylmalate dehydrogenase: leuB.

## Dissimilatory nitrate reduction, nitrate => ammonia (module M00530, partly present)
1) Nitrate <=> Nitrite. Nitrite + Acceptor + H2O <=> Nitrate + Reduced acceptor (R00798, EC 1.7.99.-). Catalysed by nitrate reductase / nitrite oxidoreductase, alpha subunit: narG (SAI6T6_1017710); nitrate reductase / nitrite oxidoreductase, beta subunit: narH (SAI6T6_1017700); nitrate reductase gamma subunit: narI (SAI6T6_1017680). Alternatively: Nitrate + Hydroquinone <=> Nitrite + Quinone + H2O (R09497, EC 1.7.5.1). Catalysed by nitrate reductase / nitrite oxidoreductase, alpha subunit: narG; nitrate reductase / nitrite oxidoreductase, beta subunit: narH; nitrate reductase gamma subunit: narI.
2) Nitrite <=> Ammonia. Ammonia + 3 NAD+ + 2 H2O <=> Nitrite + 3 NADH + 3 H+ (R00787, EC 1.7.1.4). Catalysed by nitrite reductase [NAD(P)H] large subunit: nasD (SAI6T6_1017730).

## Acylglycerol degradation (module M00098, partly present)
1) Triacylglycerol <=> 1,2-Diacyl-sn-glycerol. Triacylglycerol + H2O <=> 1,2-Diacyl-sn-glycerol + Fatty acid (R02250, EC 3.1.1.3). Catalysed by triacylglycerol lipase: lip2 (SAI6T6_1002460), SAI6T6_1019980.
2) 1,2-Diacyl-sn-glycerol <=> 1-Acylglycerol. 1,2-Diacyl-sn-glycerol + H2O <=> 1-Acylglycerol + Fatty acid (R02687, EC 3.1.1.3). Catalysed by triacylglycerol lipase: lip2, SAI6T6_1019980.
3) 1-Acylglycerol <=> Glycerol. Reaction R01351. No gene is listed for this step.

## Galactose degradation, Leloir pathway, galactose => alpha-D-glucose-1P (module M00632, partly present)
1) D-Galactose <=> alpha-D-Galactose (R10619, EC 5.1.3.3). Catalysed by aldose 1-epimerase: SAI6T6_1017260.
2) alpha-D-Galactose <=> alpha-D-Galactose 1-phosphate. Reaction R01092. No gene is listed for this step.
3) alpha-D-Galactose 1-phosphate + UDP-glucose <=> UDP-alpha-D-galactose + D-Glucose 1-phosphate. Reaction R00955. No gene is listed for this step.
4) UDP-alpha-D-galactose <=> UDP-glucose. UDP-glucose <=> UDP-alpha-D-galactose (R00291, EC 5.1.3.2). Catalysed by UDP-glucose 4-epimerase: SAI6T6_1000830.

## Further reactions
- Acetoacetyl-[acp] <=> (3R)-3-Hydroxybutanoyl-[acyl-carrier protein]. (3R)-3-Hydroxybutanoyl-[acyl-carrier protein] + NADP+ <=> Acetoacetyl-[acp] + NADPH + H+ (R04533, EC 1.1.1.100). Catalysed by 3-oxoacyl-[acyl-carrier protein] reductase: fabG, SAI6T6_1009180.
- But-2-enoyl-[acyl-carrier protein] <=> Butyryl-[acp]. Butyryl-[acp] + NAD+ <=> But-2-enoyl-[acyl-carrier protein] + NADH + H+ (R04429, EC 1.3.1.9). Catalysed by enoyl-[acyl-carrier protein] reductase I: fabI.
- But-2-enoyl-[acyl-carrier protein] <=> Butyryl-[acp]. Butyryl-[acp] + NADP+ <=> But-2-enoyl-[acyl-carrier protein] + NADPH + H+ (R04430, EC 1.3.1.10). Catalysed by enoyl-[acyl-carrier protein] reductase I: fabI.
- Butyryl-[acp] + Malonyl-[acyl-carrier protein] <=> 3-Oxohexanoyl-[acp]. Butyryl-[acp] + Malonyl-[acyl-carrier protein] <=> 3-Oxohexanoyl-[acp] + CO2 + Acyl-carrier protein (R04952, EC 2.3.1.179). Catalysed by 3-oxoacyl-[acyl-carrier-protein] synthase II: fabF.
- 3-Oxohexanoyl-[acp] <=> (3R)-3-Hydroxyhexanoyl-[acyl-carrier protein]. (3R)-3-Hydroxyhexanoyl-[acyl-carrier protein] + NADP+ <=> 3-Oxohexanoyl-[acp] + NADPH + H+ (R04953, EC 1.1.1.100). Catalysed by 3-oxoacyl-[acyl-carrier protein] reductase: fabG, SAI6T6_1009180.
- trans-Hex-2-enoyl-[acp] <=> Hexanoyl-[acp]. Hexanoyl-[acp] + NAD+ <=> trans-Hex-2-enoyl-[acp] + NADH + H+ (R04955, EC 1.3.1.9). Catalysed by enoyl-[acyl-carrier protein] reductase I: fabI.
- trans-Hex-2-enoyl-[acp] <=> Hexanoyl-[acp]. Hexanoyl-[acp] + NADP+ <=> trans-Hex-2-enoyl-[acp] + NADPH + H+ (R04956, EC 1.3.1.10). Catalysed by enoyl-[acyl-carrier protein] reductase I: fabI.
- Hexanoyl-[acp] + Malonyl-[acyl-carrier protein] <=> 3-Oxooctanoyl-[acp]. Hexanoyl-[acp] + Malonyl-[acyl-carrier protein] <=> 3-Oxooctanoyl-[acp] + CO2 + Acyl-carrier protein (R04957, EC 2.3.1.179). Catalysed by 3-oxoacyl-[acyl-carrier-protein] synthase II: fabF.
- 3-Oxooctanoyl-[acp] <=> (3R)-3-Hydroxyoctanoyl-[acyl-carrier protein]. (3R)-3-Hydroxyoctanoyl-[acyl-carrier protein] + NADP+ <=> 3-Oxooctanoyl-[acp] + NADPH + H+ (R04536, EC 1.1.1.100). Catalysed by 3-oxoacyl-[acyl-carrier protein] reductase: fabG, SAI6T6_1009180.
- trans-Oct-2-enoyl-[acp] <=> Octanoyl-[acp]. Octanoyl-[acp] + NAD+ <=> trans-Oct-2-enoyl-[acp] + NADH + H+ (R04958, EC 1.3.1.9). Catalysed by enoyl-[acyl-carrier protein] reductase I: fabI.
- trans-Oct-2-enoyl-[acp] <=> Octanoyl-[acp]. Octanoyl-[acp] + NADP+ <=> trans-Oct-2-enoyl-[acp] + NADPH + H+ (R04959, EC 1.3.1.10). Catalysed by enoyl-[acyl-carrier protein] reductase I: fabI.
- Octanoyl-[acp] + Malonyl-[acyl-carrier protein] <=> 3-Oxodecanoyl-[acp]. Octanoyl-[acp] + Malonyl-[acyl-carrier protein] <=> 3-Oxodecanoyl-[acp] + CO2 + Acyl-carrier protein (R04960, EC 2.3.1.179). Catalysed by 3-oxoacyl-[acyl-carrier-protein] synthase II: fabF.
- 3-Oxodecanoyl-[acp] <=> (3R)-3-Hydroxydecanoyl-[acyl-carrier protein]. (3R)-3-Hydroxydecanoyl-[acyl-carrier protein] + NADP+ <=> 3-Oxodecanoyl-[acp] + NADPH (R04534, EC 1.1.1.100). Catalysed by 3-oxoacyl-[acyl-carrier protein] reductase: fabG, SAI6T6_1009180.
- trans-Dec-2-enoyl-[acp] <=> Decanoyl-[acp]. Decanoyl-[acp] + NAD+ <=> trans-Dec-2-enoyl-[acp] + NADH + H+ (R04961, EC 1.3.1.9). Catalysed by enoyl-[acyl-carrier protein] reductase I: fabI.
- trans-Dec-2-enoyl-[acp] <=> Decanoyl-[acp]. Decanoyl-[acp] + NADP+ <=> trans-Dec-2-enoyl-[acp] + NADPH + H+ (R04962, EC 1.3.1.10). Catalysed by enoyl-[acyl-carrier protein] reductase I: fabI.
- Decanoyl-[acp] + Malonyl-[acyl-carrier protein] <=> 3-Oxododecanoyl-[acp]. Decanoyl-[acp] + Malonyl-[acyl-carrier protein] <=> 3-Oxododecanoyl-[acp] + CO2 + Acyl-carrier protein (R04963, EC 2.3.1.179). Catalysed by 3-oxoacyl-[acyl-carrier-protein] synthase II: fabF.
- 3-Oxododecanoyl-[acp] <=> (3R)-3-Hydroxydodecanoyl-[acyl-carrier protein]. (3R)-3-Hydroxydodecanoyl-[acyl-carrier protein] + NADP+ <=> 3-Oxododecanoyl-[acp] + NADPH + H+ (R04964, EC 1.1.1.100). Catalysed by 3-oxoacyl-[acyl-carrier protein] reductase: fabG, SAI6T6_1009180.
- trans-Dodec-2-enoyl-[acp] <=> Dodecanoyl-[acyl-carrier protein]. Dodecanoyl-[acyl-carrier protein] + NAD+ <=> trans-Dodec-2-enoyl-[acp] + NADH + H+ (R04724, EC 1.3.1.9). Catalysed by enoyl-[acyl-carrier protein] reductase I: fabI.
- trans-Dodec-2-enoyl-[acp] <=> Dodecanoyl-[acyl-carrier protein]. Dodecanoyl-[acyl-carrier protein] + NADP+ <=> trans-Dodec-2-enoyl-[acp] + NADPH + H+ (R04725, EC 1.3.1.10). Catalysed by enoyl-[acyl-carrier protein] reductase I: fabI.
- Dodecanoyl-[acyl-carrier protein] + Malonyl-[acyl-carrier protein] <=> 3-Oxotetradecanoyl-[acp]. Dodecanoyl-[acyl-carrier protein] + Malonyl-[acyl-carrier protein] <=> 3-Oxotetradecanoyl-[acp] + CO2 + Acyl-carrier protein (R04726, EC 2.3.1.179). Catalysed by 3-oxoacyl-[acyl-carrier-protein] synthase II: fabF.
- 3-Oxotetradecanoyl-[acp] <=> (3R)-3-Hydroxytetradecanoyl-[acyl-carrier protein]. (3R)-3-Hydroxytetradecanoyl-[acyl-carrier protein] + NADP+ <=> 3-Oxotetradecanoyl-[acp] + NADPH + H+ (R04566, EC 1.1.1.100). Catalysed by 3-oxoacyl-[acyl-carrier protein] reductase: fabG, SAI6T6_1009180.
- trans-Tetradec-2-enoyl-[acp] <=> Tetradecanoyl-[acp]. Tetradecanoyl-[acp] + NAD+ <=> trans-Tetradec-2-enoyl-[acp] + NADH + H+ (R04966, EC 1.3.1.9). Catalysed by enoyl-[acyl-carrier protein] reductase I: fabI.
- trans-Tetradec-2-enoyl-[acp] <=> Tetradecanoyl-[acp]. Tetradecanoyl-[acp] + NADP+ <=> trans-Tetradec-2-enoyl-[acp] + NADPH + H+ (R04967, EC 1.3.1.10). Catalysed by enoyl-[acyl-carrier protein] reductase I: fabI.
- Tetradecanoyl-[acp] + Malonyl-[acyl-carrier protein] <=> 3-Oxohexadecanoyl-[acp]. Tetradecanoyl-[acp] + Malonyl-[acyl-carrier protein] <=> 3-Oxohexadecanoyl-[acp] + CO2 + Acyl-carrier protein (R04968, EC 2.3.1.179). Catalysed by 3-oxoacyl-[acyl-carrier-protein] synthase II: fabF.
- 3-Oxohexadecanoyl-[acp] <=> (3R)-3-Hydroxypalmitoyl-[acyl-carrier protein]. (3R)-3-Hydroxypalmitoyl-[acyl-carrier protein] + NADP+ <=> 3-Oxohexadecanoyl-[acp] + NADPH + H+ (R04543, EC 1.1.1.100). Catalysed by 3-oxoacyl-[acyl-carrier protein] reductase: fabG, SAI6T6_1009180.
- trans-Hexadec-2-enoyl-[acp] <=> Hexadecanoyl-[acp]. Hexadecanoyl-[acp] + NAD+ <=> trans-Hexadec-2-enoyl-[acp] + NADH + H+ (R04969, EC 1.3.1.9). Catalysed by enoyl-[acyl-carrier protein] reductase I: fabI.
- trans-Hexadec-2-enoyl-[acp] <=> Hexadecanoyl-[acp]. Hexadecanoyl-[acp] + NADP+ <=> trans-Hexadec-2-enoyl-[acp] + NADPH + H+ (R04970, EC 1.3.1.10). Catalysed by enoyl-[acyl-carrier protein] reductase I: fabI.
- (S)-3-Hydroxyhexadecanoyl-CoA <=> 3-Oxopalmitoyl-CoA. (S)-3-Hydroxyhexadecanoyl-CoA + NAD+ <=> 3-Oxopalmitoyl-CoA + NADH + H+ (R04737, EC 1.1.1.35). Catalysed by 3-hydroxyacyl-CoA dehydrogenase: SAI6T6_1001770.
- 3-Oxopalmitoyl-CoA <=> Tetradecanoyl-CoA + Acetyl-CoA. Tetradecanoyl-CoA + Acetyl-CoA <=> CoA + 3-Oxopalmitoyl-CoA (R03991, EC 2.3.1.16). Catalysed by acetyl-CoA acyltransferase: SAI6T6_1001760.
